Threonine and Lysine Metabolism in an organism or community that the file does not name
Subsystem of SRR9274899.asm1 (Gibbons-Lab/2021_microbiome_course_data), a genome-scale metabolic model of an organism or community that the file does not name. It holds 17 reactions and 22 genes.
The model file names no subsystems; reactions are grouped by the subsystem or pathway that their identifiers have in BiGG, VMH, KEGG or MetaCyc, so a group may be only a fragment of its pathway.

1. Aminopropanol dehydrogenase reversible (APPLDHr), EC 1.1.1.75, 2.3.1.37
   Aminoacetone + H+ + NADH ⇌ 1-Aminopropan-2-ol + NAD+  (cytosol)

2. Aspartate kinase (ASPK), EC 2.7.2.4
   L-Aspartate + ATP ⇌ 4-Phospho-L-aspartate + ADP  (cytosol)
   Genes: k141_10_53 or k141_32_28 or k141_99_150 or k141_99_38

3. Aspartate-semialdehyde dehydrogenase (ASAD), EC 1.2.1.11
   L-Aspartate 4-semialdehyde + NADP+ + Phosphate ⇌ 4-Phospho-L-aspartate + H+ + NADPH  (cytosol)
   Genes: k141_32_137

4. L-allo-threonine dehydrogenase (ATHRDHr), EC 1.1.1.381
   L-Allo-threonine + NADP+ ⇌ L-2-Amino-3-oxobutanoate + H+ + NADPH  (cytosol)
   Genes: k141_65_173

5. Homoserine dehydrogenase (NADPH) (HSDy), EC 1.1.1.3
   L-Homoserine + NADP+ ⇌ L-Aspartate 4-semialdehyde + H+ + NADPH  (cytosol)
   Genes: k141_10_53

6. Dihydrodipicolinate synthase (DHDPS)
   L-Aspartate 4-semialdehyde + Pyruvate → 2,3-Dihydrodipicolinate + 2 H2O + H+  (cytosol)
   Genes: k141_72_68

7. Dihydrodipicolinate reductase (NADPH) (DHDPRy), EC 1.3.1.26
   2,3-Dihydrodipicolinate + H+ + NADPH → NADP+ + 2,3,4,5-Tetrahydrodipicolinate  (cytosol)
   Genes: k141_53_48

8. Tetrahydrodipicolinate succinylase (THDPS), EC 2.3.1.117
   H2O + Succinyl-CoA + 2,3,4,5-Tetrahydrodipicolinate → CoA + N-Succinyl-2-L-amino-6-oxoheptanedioate  (cytosol)

9. Succinyldiaminopimelate transaminase (SDPTA), EC 2.6.1.17
   2-Oxoglutarate + N-Succinyl-LL-2,6-diaminoheptanedioate ⇌ L-Glutamate + N-Succinyl-2-L-amino-6-oxoheptanedioate  (cytosol)
   Genes: k141_32_12 or k141_32_82 or k141_53_89 or k141_65_166 or k141_91_59

10. Phospho-L-threonine phosphatase (periplasmic) (PTHRpp), EC 3.1.3
   H2O + L-Threonine O-3-phosphate → Phosphate + L-Threonine  (periplasm)
   Genes: k141_91_46

11. Succinyl-diaminopimelate desuccinylase (SDPDS), EC 3.5.1.18
   H2O + N-Succinyl-LL-2,6-diaminoheptanedioate → LL-2,6-Diaminoheptanedioate + Succinate  (cytosol)

12. Diaminopimelate epimerase (DAPE), EC 5.1.1.7
   LL-2,6-Diaminoheptanedioate ⇌ Meso-2,6-Diaminoheptanedioate  (cytosol)
   Genes: k141_104_76

13. Diaminopimelate decarboxylase (DAPDC), EC 4.1.1.20
   Meso-2,6-Diaminoheptanedioate + H+ → CO2 + L-Lysine  (cytosol)
   Genes: k141_99_151 or k141_99_37

14. Lysine decarboxylase (LYSDC), EC 4.1.1.18
   H+ + L-Lysine → 1,5-Diaminopentane + CO2  (cytosol)
   Genes: k141_15_181

15. L-allo-Threonine Aldolase (THRA2)
   L-Allo-threonine → Acetaldehyde + Glycine  (cytosol)
   Genes: k141_100_2 or k141_102_23

16. Threonine synthase (THRS), EC 4.2.3.1
   H2O + O-Phospho-L-homoserine → Phosphate + L-Threonine  (cytosol)
   Genes: k141_10_51

17. Threonine aldolase (THRA), EC 4.1.2.48, 4.1.2.5
   L-Threonine → Acetaldehyde + Glycine  (cytosol)
   Genes: k141_100_2 or k141_102_23 or k141_54_43

Genes: k141_32_137, k141_10_53, k141_32_28, k141_99_150, k141_99_38, k141_65_173, k141_99_151, k141_99_37, k141_104_76, k141_53_48, k141_72_68, k141_15_181, k141_91_46, k141_32_12, k141_32_82, k141_53_89, k141_65_166, k141_91_59, k141_100_2, k141_102_23, k141_54_43, k141_10_51